One subsystem of output_pathwaytools_IAI1 (PaulineGHG/aucomana), a genome-scale metabolic model of an organism or community that the file does not name: 5 reactions and 5 genes.

1. glucose-1-phosphate uridylyltransferase
   α-D-glucopyranose 1-phosphate + H+ + UTP <-> UDP-α-D-glucose + diphosphate  (cytosol)
   Genes: ECIAI1_1256

2. glucokinase
   D-glucopyranose + ATP -> D-glucopyranose 6-phosphate + ADP + H+  (cytosol)
   Genes: ECIAI1_2454

3. glucosephosphate isomerase
   D-glucopyranose 6-phosphate <-> β-D-fructofuranose 6-phosphate  (cytosol)
   Genes: ECIAI1_4250

4. phosphoglucomutase
   α-D-glucopyranose 1-phosphate <-> D-glucopyranose 6-phosphate  (cytosol)
   Genes: ECIAI1_0667

5. 4-alpha-glucanotransferase (amylomaltase)
   a plant soluble heteroglycan + D-glucopyranose <-> a plant soluble heteroglycan + maltose  (cytosol)
   Genes: ECIAI1_3560

Subsystem: sucrose biosynthesis II